1160721.7 (emmamglass/ProbioticsAndWomensHealth), a genome-scale metabolic model of Ruminococcus bicirculans (ex Wegman et al. 2014): subsystems with one or two reactions
The model file names no subsystems; reactions are grouped by the subsystem or pathway that their identifiers have in BiGG, VMH, KEGG or MetaCyc, so a group may be only a fragment of its pathway.
The model names genes by KEGG entries, such as vig:BKP57_05100. These are probably homologs, not this organism's own genes.

Glycosphingolipid biosynthesis - ganglio series
- GM2 + H2O <-> N-Acetyl-beta-D-galactosamine + GM3 in the cytosol. N-Acetyl-D-galactosaminyl-(N-acetylneuraminyl)-D-galactosyl-D- glucosylceramide N-acetylhexosaminohydrolase (EC 3.2.1.52), encoded by vig:BKP57_05100 or mrub:DEO27_011505 or erm:EYR00_13495.

Butanoate metabolism
- 4-Hydroxybutanoate + Acetyl-CoA <-> Acetate + 4-Hydroxybutyryl-CoA in the cytosol. RXN-8889 (EC 2.8.3.-), encoded by med:MELS_0437.
- Butanal + NAD + CoA <-> Butyryl-CoA + NADH + H+ in the cytosol. butanal dehydrogenase (EC 1.2.1.10, 1.2.1.57, 1.2.1.87), encoded by rus:RBI_I01221.

lactose degradation II
- 3-Ketolactose + H2O <-> beta-D-Glucose + 3-Keto-beta-D-galactose in the cytosol. 3-Ketolactose Hydrolase (EC 3.2.1.23), encoded by mro:MROS_0565 or rus:RBI_I00320 or ral:Rumal_2779 or rus:RBI_I01317 or lrs:PX52LOC_03356.

Naphthalene degradation
- (2-Naphthyl)methanol + NAD <-> 2-Naphthaldehyde + NADH + H+ in the cytosol. Alcohol:Nad+ Oxidoreductase (EC 1.1.1.1), encoded by fsu:Fisuc_1458 or sgp:SpiGrapes_1472 or toc:Toce_0214 or rus:RBI_I01221.
- 1-Naphthalenemethanol + NAD <-> 1-Naphthaldehyde + NADH + H+ in the cytosol. 1-Hydroxymethylnaphthalene:Nad+ Oxidoreductase (EC 1.1.1.1), encoded by fsu:Fisuc_1458 or sgp:SpiGrapes_1472 or toc:Toce_0214 or rus:RBI_I01221.

Fatty Acid Degradation
- 1-Alcohol + NAD <-> RCHO + NADH + H+ in the cytosol. primary_alcohol:NAD+ oxidoreductase (EC 1.1.1.1, 1.1.1.71), encoded by fsu:Fisuc_1458 or sgp:SpiGrapes_1472 or toc:Toce_0214 or rus:RBI_I01221.

Tyrosine metabolism
- 3,4-Dihydroxymandelaldehyde + NADH + H+ <-> 3,4-Dihydroxyphenylethyleneglycol + NAD in the cytosol. 3,4-Dihydroxyphenylglycolaldehyde Reductase (EC 1.1.1.1), encoded by fsu:Fisuc_1458 or sgp:SpiGrapes_1472 or toc:Toce_0214 or rus:RBI_I01221.
- 2 p-hydroxyphenylpyruvate + O2 -> 2 4-Hydroxyphenylacetate + 2 CO2 in the cytosol. 4-Hydroxyphenylpyruvate:oxygen oxidoreductase (decarboxylating) (EC 1.2.3.13), no gene assigned.

Retinol metabolism
- Retinol + NAD <-> Retinal + NADH + H+ in the cytosol. Retinol Dehydrogenase (EC 1.1.1.1, 1.1.1.105), encoded by fsu:Fisuc_1458 or vin:AKJ08_3285 or toc:Toce_0214.

N-Glycan biosynthesis
- GDP-mannose + Dolichyl phosphate + H+ <-> Dolichyl phosphate D-mannose + GDP in the cytosol. GDPmannose:dolichyl-phosphate O-beta-D-mannosyltransferase (EC 2.4.1.83), encoded by mag:amb1082 or mem:Memar_1468 or fnu:FN1094.

Styrene degradation
- Acrylamide + H2O -> Acrylate + NH3 in the cytosol. Acrylamidase (EC 3.5.1.4), encoded by lagg:B0E33_10030.

D-Alanine metabolism
- L-Alanine <-> D-Alanine in the cytosol. ALAR (EC 5.1.1.1), encoded by clw:CLAC_02295 or rrs:RoseRS_2559 or rus:RBI_I00051 or aft:BBF96_00295.
- ATP + 2 D-Alanine -> ADP + Phosphate + H+ + Ala-Ala in the cytosol. ALAALAr (EC 6.3.2.4), encoded by rus:RBI_I01390.

Aminoacyl-tRNA biosynthesis
- Glu-tRNA(Gln) + H2O + ATP + L-Glutamine <-> Gln-tRNA(Gln) + ADP + Phosphate + L-Glutamate + H+ in the cytosol. Glu-Trna(Gln):L-Glutamine Amido-Ligase(Adp-Forming) (EC 6.3.5.7), encoded by rus:RBI_I00957 or rus:RBI_I01070 or rus:RBI_I01071 or rus:RBI_I00956 or rus:RBI_I00958 or rus:RBI_I01072.
- Asn-tRNA(Asn) + ADP + Phosphate + L-Glutamate + 2 H+ <-> Asp-tRNA(Asn) + H2O + ATP + L-Glutamine in the cytosol. Asp-tRNA(Asn):L-glutamine amido-ligase (ADP-forming) (EC 6.3.5.6), encoded by rus:RBI_I00957 or rus:RBI_I01070 or rus:RBI_I01071 or rus:RBI_I00956 or rus:RBI_I00958 or rus:RBI_I01072.

Butirosin and neomycin biosynthesis
- NAD + FMNH2 <-> NADH + FMN + H+ in the cytosol. FMNH2:NAD+ oxidoreductase (EC 1.5.1.-, 1.5.1.29, 1.5.1.39), encoded by tap:GZ22_00705.
- NADPH + FMN + H+ <-> NADP + FMNH2 in the cytosol. FMN reductase (EC 1.5.1.-, 1.5.1.29, 1.5.1.38), encoded by tap:GZ22_00705.

molybdenum cofactor biosynthesis
- Molybdopterin + ATP <-> 5'-O-{[({[(5aR,8R,9aR)-2-amino-4-oxo-6-sulfanyl-7-sulfido-3,5,5a,8,9a,10-hexahydro-4H-pyrano[3,2-g]pteridin-8-yl]methoxy}phosphinato)oxy]phosphinato}adenosine + PPi in the cytosol. ATP:molybdopterin adenylyltransferase (EC 2.7.7.75), encoded by rpne:NCTC8284_03738.
- Molybdate + 5'-O-{[({[(5aR,8R,9aR)-2-amino-4-oxo-6-sulfanyl-7-sulfido-3,5,5a,8,9a,10-hexahydro-4H-pyrano[3,2-g]pteridin-8-yl]methoxy}phosphinato)oxy]phosphinato}adenosine + H+ <-> Mo-molybdopterin + H2O + AMP in the cytosol. Adenylyl-Molybdopterin:Molybdate Molybdate Transferase (Amp-Forming) (EC 2.10.1.1), encoded by iva:Isova_2221 or lxl:KDY119_02433 or aai:AARI_04680.

superpathway of seleno-compound metabolism
- O-Acetyl-L-serine + Selenide <-> Acetate + Selenocysteine in the cytosol. O3-Acetyl-L-serine acetate-lyase (adding hydrogen sulfide) (EC 2.5.1.47), encoded by rus:RBI_I00675 or pfla:Pflav_073950.

Ether lipid metabolism
- Plasmenylethanolamine + H2O <-> 2-Acyl-1-(1-alkenyl)-sn-glycero-3-phosphate + H+ + Aminoethanol in the cytosol. R07385 (EC 3.1.4.4), encoded by fsi:Flexsi_0525 or pla:Plav_1139.
- H2O + Plasmenylethanolamine <-> 1-Alkenyl-2-acylglycerol + H+ + Phosphoethanolamine in the cytosol. Plasmenylethanolamine ethanolamine phosphohydrolase (EC 3.1.4.3), encoded by bhan:CGC63_01080.

Phenylpropanoid biosynthesis
- beta-D-Glucosyl-2-coumarinate + H2O <-> 2-Coumarinate + beta-D-Glucose in the cytosol. Beta-D-Glucosyl-2-Coumarinate Glucohydrolase (EC 3.2.1.21), encoded by lxy:O159_27230 or rus:RBI_I01265 or rus:RBI_I00995 or rus:RBI_I01736.

glycerol degradation V
- Phosphoenolpyruvate + Glycerone -> Pyruvate + Glycerone-phosphate in the cytosol. Phosphoenolpyruvate:glycerone phosphotransferase (EC 2.7.1.121), encoded by arca:HC352_05765 or lse:F1C12_01535 or cai:Caci_1098.

beta-Alanine metabolism
- beta-Alanine + 2-Oxoglutarate <-> 3-Oxopropanoate + L-Glutamate in the cytosol. 3-Aminopropanoate:2-oxoglutarate aminotransferase (EC 2.6.1.19, 2.6.1.55), encoded by rus:RBI_II00440.

S-methyl-5'-thioadenosine degradation III
- 5-Methylthioadenosine + H2O + H+ <-> 5'-Deoxy-5'-methylthioinosine + NH3 in the cytosol. S-Methyl-5'-Thioadenosine Amidohydrolase (EC 3.5.4.31), encoded by rus:RBI_I00050 or six:BSY16_5157.

beta-alanine biosynthesis II
- ATP + CoA + Propionate -> PPi + AMP + H+ + Propionyl-CoA in the cytosol. Propionate--Coa Ligase (EC 6.2.1.1, 6.2.1.17), encoded by rus:RBI_II00236.

Fatty acid elongation
- H2O + Palmitoyl-CoA -> CoA + H+ + Palmitate in the cytosol. Palmitoyl-Coa Deacylase (EC 3.1.2.2, 3.1.2.22), encoded by rst:ATY39_10555.

Limonene and pinene degradation
- (4S,7R)-4-Isopropenyl-7-methyl-2-oxo-oxepanone + H2O -> (3S)-6-Hydroxy-3-isopropenyl-heptanoate + H+ in the cytosol. 4-isopropenyl-7-methyloxepan-2-one lactonohydrolase (EC 3.1.1.83), encoded by lmoi:VV02_08280.

Caprolactam degradation
- 2-Oxepanone + H2O -> 6-Hydroxyhexanoate + H+ in the cytosol. epsilon-Caprolactone lactonohydrolase (EC 3.1.1.-, 3.1.1.17), encoded by lmoi:VV02_08280.

Steroid degradation
- 1,4-Androstadiene-3,17-dione + NADH + O2 + H+ -> 9alpha-Hydroxyandrosta-1,4-diene-3,17-dione + H2O + NAD in the cytosol. Androsta-1,4-Diene-3,17-Dione,Nadh:Oxygen Oxidoreductase (9Alpha-Hydroxylating) (EC 1.14.13.142), encoded by gmr:GmarT_59890.

Biosynthesis of ansamycins
- Aminofructose 6-phosphate + ribose-5-phosphate <-> Iminoerythrose 4-phosphate + Sedoheptulose7-phosphate in the cytosol. 1-deoxy-1-imino-D-erythrose 4-phosphate synthase (EC 2.2.1.1), encoded by rus:RBI_II00068 or rus:RBI_II00067.

Carbon fixation in photosynthetic organisms
- D-fructose-6-phosphate + Glyceraldehyde3-phosphate <-> D-Xylulose5-phosphate + D-Erythrose4-phosphate in the cytosol. Transketolase, Putative (EC 2.2.1.1), encoded by rus:RBI_II00068 or rus:RBI_II00067.
- Glycerone-phosphate + D-Erythrose4-phosphate <-> Sedoheptulose 1,7-bisphosphate in the cytosol. Sedoheptulose 1,7-Bisphosphate D-Glyceraldehyde-3-Phosphate-Lyase (EC 4.1.2.-, 4.1.2.13), encoded by rus:RBI_I00879.

Phosphonate and phosphinate metabolism
- Demethylphosphinothricin + Acetyl-CoA <-> N-Adpt + CoA + H+ in the cytosol. acetyl-CoA:demethylphosphinothricin N-acetyltransferase (EC 2.3.1.-, 2.3.1.183), encoded by ag:CAA35093.

Benzoate degradation
- 2,3-Dihydroxybenzoate + H+ -> Catechol + CO2 in the cytosol. 2,3-Dihydroxybenzoate carboxy-lyase (EC 4.1.1.46), encoded by rpb:RPB_3105.
- 4-Carboxymuconolactone + H+ -> 3-oxoadipate-enol-lactone + CO2 in the cytosol. 4-Carboxymuconolactone carboxy-lyase (EC 4.1.1.44), encoded by rus:RBI_I00533.

Streptomycin biosynthesis
- ATP + D-Glucose <-> ADP + H+ + D-glucose-6-phosphate in the cytosol. Hexokinase (EC 2.7.1.1, 2.7.1.2), encoded by gym:GYMC10_4090 or rus:RBI_I00687.

Biosynthesis of type II polyketide products
- Plicamycin -> 4'-keto-mithramycin + 2 H+ in the cytosol. R09354, encoded by ag:CAK50787.

Lipopolysaccharide biosynthesis
- kdo2-lipid a + ACP <-> Lauroyl-KDO2-lipid IV(A) + Myristoyl-ACP in the cytosol. Endotoxin Synthesis (myristoyl transferase) (EC 2.3.1.-), encoded by btrh:F543_17070.

Bisphenol degradation
- 4-Hydroxyphenylacetate + H2O <-> Quinol + Acetate in the cytosol. aryl-ester hydrolase (EC 3.1.1.-, 3.1.1.2), no gene assigned.

rubber biosynthesis
- Isopentenyldiphosphate + Farnesyldiphosphate -> trans,trans,cis-Geranylgeranyl diphosphate + PPi + H+ in the cytosol. Farnesyl Diphosphate:Isopentenyl Diphosphate Farnesyl Cistransferase (EC 2.5.1.-), no gene assigned.

L-lysine biosynthesis I
- Pyruvate + L-Aspartate4-semialdehyde -> Dihydrodipicolinate + 2 H2O + H+ in the cytosol. L-Aspartate-4-Semialdehyde Hydro-Lyase (Adding Pyruvate And Cyclizing) (EC 4.2.1.52), no gene assigned.

enterobacterial common antigen biosynthesis
- UDP-N-acetylglucosamine + Undecaprenylphosphate <-> Undecaprenyl diphospho N-acetyl-glucosamine + UMP in the cytosol. Udp-N-Acetyl-D-Glucosamine:Undecaprenyl-Phosphate N-Acetyl-D-Glucosamine Phosphotransferase (EC 2.7.8.33), no gene assigned.

capsaicin biosynthesis
- Isobutyryl-CoA + 3 H2O + H+ + 2 Malonyl-acyl-carrierprotein- <-> (E)-8-methyl-6-nonenoate + 4 O2 + CoA + 2 ACP in the cytosol. RXN-8926, no gene assigned.
- 9 NADPH + 8 H+ + Isobutyryl-CoA + 2 Malonyl-acyl-carrierprotein- <-> 5 H2O + 9 NADP + CoA + 2 ACP + (E)-8-methyl-6-nonenoate in the cytosol. rxn41088_c, no gene assigned.

L-leucine degradation I
- NAD + CoA + 4MOP <-> Isovaleryl-CoA + NADH + CO2 in the cytosol. 4-Methyl-2-Oxopentanoate:Nad+ Oxidoreductase (Coa-Mehtylpropanoylating) (EC 1.2.1.25), no gene assigned.

Monoterpenoid biosynthesis
- H2O + Geranyldiphosphate <-> Fenchyl alcohol + PPi + H+ in the cytosol. Geranyl-Diphosphate Diphosphate-Lyase [Cyclizing, (-)-Endo-Fenchol-Forming] (EC 4.2.3.10), no gene assigned.

gibberellin biosynthesis IV (Gibberella fujikuroi)
- Gibberellin A12 + NADPH + O2 <-> Gibberellin A9 + NADP + CO2 + 4 H+ in the cytosol. RXN-7624 (EC 1.14.-.-), no gene assigned.

oleoresin monoterpene volatiles biosynthesis
- Geranyldiphosphate -> (-)-beta-Phellandrene + PPi + H+ in the cytosol. (-)-Beta-Phellandrene Synthase (EC 4.2.3.52), no gene assigned.

nitrate reduction I (denitrification)
- Nitrite [extracellular] + Nitrate [extracellular] <-> Nitrite [cytosol] + Nitrate [cytosol]. Trans-Rxn0-239.Cp, no gene assigned.

superpathway of gibberellin biosynthesis
- O2 + 2-Oxoglutarate + Gibberellin A12 <-> Gibberellin A15 open lactone + CO2 + Succinate in the cytosol. (gibberellin-44),2-oxoglutarate:oxygen oxidoreductase (EC 1.14.11.-, 1.14.11.12), no gene assigned.
- O2 + 2-Oxoglutarate + Gibberellin A24 <-> 2 CO2 + Succinate + H+ + Gibberellin A9 in the cytosol. RXN1F-164 (EC 1.14.11.-), no gene assigned.

L-methionine biosynthesis IV (archaea)
- 2 Reduced-ferredoxins + 3 H+ + H2S + L-Aspartate4-semialdehyde <-> 2 Oxidized-ferredoxins + H2O + Homocysteine in the cytosol. rxn41427_c (EC 2.8.1.m), no gene assigned.

poly(ribitol phosphate) wall teichoic acid biosynthesis I (B. subtilis)
- Undecaprenyl diphospho N-acetyl-glucosamine + UDP-N-acetyl-D-mannosamine <-> N-Acetyl-beta-D-mannosaminyl-1,4-N-acetyl-D- glucosaminyldiphosphoundecaprenol + UDP in the cytosol. Udp-N-Acetyl-D-Mannosamine:N-Acetyl-Beta-D-Glucosaminyldiphosphoundecaprenol Beta-1,4-N-Acetylmannosaminyltransferase (EC 2.4.1.187), no gene assigned.

nitrite-dependent anaerobic methane oxidation
- 2 NO <-> O2 + N2 in the cytosol. R09996, no gene assigned.

Diterpenoid biosynthesis
- O2 + 2-Oxoglutarate + Gibberellin A15 open lactone <-> Gibberellin A24 + H2O + CO2 + Succinate in the cytosol. (gibberellin-44),2-oxoglutarate:oxygen oxidoreductase (EC 1.14.11.-, 1.14.11.12), no gene assigned.

4-aminophenol degradation
- H2O + H+ + p-Aminophenol <-> NH3 + Quinol in the cytosol. benzene-1,4-diol synthase (EC 3.5.4.-), no gene assigned.

iron reduction and absorption
- 2 Fe2+ [extracellular] <-> 2 Fe2+ [cytosol]. RXN-9458.ce, no gene assigned.

mevalonate pathway II (archaea)
- H+ + 5-phosphomevalonate -> H2O + CO2 + Isopentenyl phosphate in the cytosol. phosphomevalonate decarboxylase, no gene assigned.

1,3-propanediol biosynthesis (engineered)
- D-Glucose [extracellular] + H+ [extracellular] <-> D-Glucose [cytosol] + H+ [cytosol]. D-glucose transport in via proton symport, no gene assigned.